Path2Models BMID000000141719: Retinol metabolism
Organism: Bifidobacterium longum subsp. infantis (strain 157F)
2 reactions and 1 gene.
The model assigns no subsystems; reactions are grouped by the KEGG pathway of their KEGG reaction, so a group may be only a fragment of its pathway. Arrows are two-way because the pipeline did not curate directions.

1. retinol:NAD+ oxidoreductase, EC 1.1.1.1, 1.1.1.105
   H(+) + NADH(2-) + retinal ⇌ all-trans-retinol + NAD(+)  (intracellular)
   Genes: BLIF_0541
   KEGG R02124

2. retinol: NADP+ oxidoreductase, EC 1.1.1.-, 1.1.1.105, 1.1.1.300
   H(+) + retinal + NADPH ⇌ all-trans-retinol + NADP(+)  (intracellular)
   Genes: BLIF_0541
   KEGG R08379